Lysine biosynthesis in an organism or community that the file does not name
Subsystem of SRR9220697.asm1 (Gibbons-Lab/2021_microbiome_course_data), a genome-scale metabolic model of an organism or community that the file does not name. It holds 4 reactions and 3 genes.
The model file names no subsystems; reactions are grouped by the subsystem or pathway that their identifiers have in BiGG, VMH, KEGG or MetaCyc, so a group may be only a fragment of its pathway.

- 2,3-Dihydrodipicolinate + H+ + NADH -> NAD+ + 2,3,4,5-Tetrahydrodipicolinate in the cytosol. Dihydrodipicolinate reductase (NADH) reversible (EC 1.3.1.26), encoded by k141_22_100.
- Acetyl-CoA + H2O + 2,3,4,5-Tetrahydrodipicolinate <-> CoA + N-Acetyl-L-2-amino-6-oxopimelate in the cytosol. L-2,3,4,5-tetrahydrodipicolinate N2-acetyltransferase (EC 2.3.1.-, 2.3.1.89), encoded by k141_22_99.
- L-Glutamate + N-Acetyl-L-2-amino-6-oxopimelate <-> 2-Oxoglutarate + N6-Acetyl-LL-2,6-diaminoheptanedioate in the cytosol. E N-acetyl-L,L-diaminopimelate aminotransferase (EC 2.6.1.-), no gene assigned.
- H2O + N6-Acetyl-LL-2,6-diaminoheptanedioate <-> LL-2,6-Diaminoheptanedioate + Acetate in the cytosol. N-acetyl-L,L-diaminopimelate deacetylase (EC 3.5.1.47), encoded by k141_22_96.

Genes: k141_22_96, k141_22_100, k141_22_99